One subsystem of bg11-EX_photon_e:95.61-ethylene_28Context_Model (extrevaro/e-merlin), a genome-scale metabolic model of an organism or community that the file does not name: 7 reactions and 5 genes.
The model file names no subsystems; reactions are grouped by the subsystem or pathway that their identifiers have in BiGG, VMH, KEGG or MetaCyc, so a group may be only a fragment of its pathway.

- Homogentisate C8H7O4 + H+ + Phytyl diphosphate → CO2 + Diphosphate + 2-Methyl-6-phytylquinol in the cytosol. Homogenitisate phytyltransferase (EC 2.5.1.115), encoded by SGL_RS08065.
- S-Adenosyl-L-methionine + 2-Methyl-6-phytylquinol ⇌ H+ + S-Adenosyl-L-homocysteine + 2,3-Dimethyl-5-phytylquinol in the cytosol. 2-methyl-6-phytylbenzoquinone methyltransferase (EC 2.1.1.295), encoded by SGL_RS11800.
- 2,3-Dimethyl-5-phytylquinol ⇌ Gamma-Tocopherol in the cytosol. Tocopherol cyclase (g) (EC 5.5.1.24), encoded by SGL_RS08070.
- S-Adenosyl-L-methionine + Gamma-Tocopherol ⇌ H+ + S-Adenosyl-L-homocysteine + Alpha-Tocopherol in the cytosol. Tocopherol O-methyltransferase (EC 2.1.1.95), encoded by SGL_RS15350.
- S-Adenosyl-L-methionine + Delta-Tocopherol ⇌ H+ + S-Adenosyl-L-homocysteine + Beta-Tocopherol in the cytosol. Tocopherol O-methyltransferase(2) (EC 2.1.1.95), encoded by SGL_RS15350.
- 2-Methyl-6-phytylquinol → Delta-Tocopherol in the cytosol. Tocopherol cyclase (d) (EC 5.5.1.24), encoded by SGL_RS08070.
- 2 Oxidized ferredoxin + Phytyl diphosphate + 1,4-Dihydroxy-2-naphthoate → H+ + CO2 + Diphosphate + 2 Reduced ferredoxin + Demethylphylloquinone in the cytosol. 1,4-dihydroxy-2-naphthoate phytyltransferase, encoded by SGL_RS09385.

Subsystem: Ubiquinone and other pterpenoids biosynthesis